# ABC transporters - Streptococcus pyogenes HSC5 (serotype M14)
KEGG pathway spyh02010
Organism: Streptococcus pyogenes HSC5 (serotype M14) (Prokaryotes > Bacteria > Bacilli > Streptococcus)
The steps and any description are KEGG's general ones. This genome's genes are matched to them by orthology.
Only part of this genome's gene assignments is listed here.
Class: Environmental Information Processing > Membrane transport

## Interactions and regulation (reference wiring, genes placed by orthology)
* Key: -> activation, -| inhibition, => induced expression, =| repressed expression, --- binding, -+- dissociation, ..> indirect effect, -/- lost interaction, ... state change.
* Orthophosphate is linked to the complex of pstB/L897_04705 [pstB] + L897_04715 [pstA] + L897_04720 [pstC] + L897_04725 [pstS] (relation type not given)
* L-Glutamine is linked to the complex of L897_05350 [glnQ] + L897_05345 [glnH] (relation type not given)
* Spermidine/Putrescine is linked to the complex of L897_04150 [potA] + L897_04155 [potB] + L897_04160 [potC] + L897_04165 [potD] (relation type not given)
* Fe3+ is linked to L897_04065 [afuA] (relation type not given)
* L-Cystine is linked to the complex of L897_06820 [tcyC] + L897_06825 [tcyB] + L897_03695 [tcyA] (relation type not given)
* L-Arginine/L-Lysine/L-Histidine is linked to the complex of L897_03165 [artP] + L897_06180 [artQ] + L897_06175 [artR] (relation type not given)
* Maltose/Maltodextrin is linked to L897_08425 [msmX] (relation type not given)
* Betaine/Choline/L-Proline is linked to the complex of L897_01020 [proV] + L897_01025 [proW] (relation type not given)
* Galactose oligosaccharide/Cyclomaltodextrin/Maltodextrin is linked to the complex of L897_08425 [msmX] + L897_05295 [ganQ] + L897_05290 [ganP] + L897_05285 [cycB] (relation type not given)
* L-Lysine is linked to the complex of L897_01325 [lysY] + L897_01330 [lysX1] (relation type not given)
* Melibiose/Raffinose/Isomaltotriose is linked to L897_08425 [msmX] (relation type not given)
* Mannitol/D-Sorbitol is linked to L897_08425 [msmX] (relation type not given)
* D-Methionine is linked to the complex of L897_01515 [metN] + L897_01520 [metI] + L897_01510 [metQ] (relation type not given)
* Sucrose/Maltose/alpha,alpha-Trehalose is linked to L897_08425 [msmX] (relation type not given)
* Aldotetraouronic acid is linked to the complex of L897_06510 [lplC] + L897_06515 [lplB] + L897_06505 [lplA] (relation type not given)
* Oligopeptide is linked to the complex of L897_01415 [oppF] + L897_01410 [oppD] + L897_01405 [oppC] + L897_01400 [oppB] + L897_01395 [oppA] (relation type not given)
* Cellobiose is linked to L897_08425 [msmX] (relation type not given)
* alpha-1,5-L-Arabinobiose/alpha-1,5-L-Arabinotriose/alpha-1,5-L-Arabinotetraose is linked to L897_08425 [msmX] (relation type not given)
* Chitobiose is linked to L897_08425 [msmX] (relation type not given)
* D-Glucose/D-Mannose is linked to L897_08425 [msmX] (relation type not given)
* Adenosine/Inosine/Uridine is linked to the complex of L897_04660 [bmpA] + L897_04645 [nupC] + L897_04655 [nupA] + L897_04650 [nupB] (relation type not given)
* Zinc cation is linked to the complex of L897_00635 [znuC] + L897_00640 [znuB] + L897_08560 [znuA] (relation type not given)
* Fe2+/Fe3+/Copper is linked to the complex of L897_01975 [mtsB] + L897_01980 [mtsC] (relation type not given)
* Biotin is linked to L897_01065 [bioY] (relation type not given)
* Biotin is linked to the complex of L897_07335 [ecfT] + L897_09165 [ecfA1] + L897_01065 [bioY] + cbiO (relation type not given)

## Genes
* L897_01020: glycine betaine/proline transport system ATP-binding protein [K02000; EC 7.6.2.9]
* L897_01025: glycine betaine/proline transport system permease protein [K02001, K02002]
* L897_04065: iron(III) transport system substrate-binding protein [K02012]
* L897_04705: phosphate transport system ATP-binding protein [K02036; EC 7.3.2.1]
* pstB (L897_04710): phosphate transport system ATP-binding protein [K02036; EC 7.3.2.1]
* L897_04720: phosphate transport system permease protein [K02037]
* L897_04715: phosphate transport system permease protein [K02038]
* L897_04725: phosphate transport system substrate-binding protein [K02040]
* L897_01515: D-methionine transport system ATP-binding protein [K02071]
* L897_01520: D-methionine transport system permease protein [K02072]
* L897_01510: D-methionine transport system substrate-binding protein [K02073]
* L897_03695: ABC transporter substrate-binding protein [K02424]
* L897_01065: biotin transport system substrate-specific component [K03523]
* L897_04660: membrane protein [K07335]
* L897_02855: cell division transport system permease protein [K09811]
* L897_02850: cell division transport system ATP-binding protein [K09812]
* L897_08560: adhesion protein [K09815]
* L897_00640: zinc transport system permease protein [K09816]
* L897_00635: zinc transport system ATP-binding protein [K09817; EC 7.2.2.20]
* L897_06825: amino acid ABC transporter permease [K10009]
* L897_06820: L-cystine transport system ATP-binding protein [K10010; EC 7.4.2.1]
* L897_05345: glutamine transport system substrate-binding protein [K10036, K10037]
* L897_05350: glutamine transport system ATP-binding protein [K10038; EC 7.4.2.1]
* L897_08425: multiple sugar transport system ATP-binding protein [K10112; EC 7.5.2.-]
* L897_01415: oligopeptide transport system ATP-binding protein [K10823]
* L897_04165: spermidine/putrescine transport system substrate-binding protein [K11069]
* L897_04160: spermidine/putrescine transport system permease protein [K11070]
* L897_04155: spermidine/putrescine transport system permease protein [K11071]
* L897_04150: spermidine/putrescine transport system ATP-binding protein [K11072; EC 7.6.2.11]
* L897_01980: iron/zinc/manganese/copper transport system permease protein [K11705]
* L897_01975: iron/zinc/manganese/copper transport system ATP-binding protein [K11706]
* L897_01395: oligopeptide transport system substrate-binding protein [K15580]
* L897_01400: oligopeptide transport system permease protein [K15581]
* L897_01405: oligopeptide transport system permease protein [K15582]
* L897_01410: oligopeptide transport system ATP-binding protein [K15583]
* L897_05285: arabinogalactan oligomer / maltooligosaccharide transport system substrate-binding protein [K15770]
* L897_05290: arabinogalactan oligomer / maltooligosaccharide transport system permease protein [K15771]
* L897_05295: arabinogalactan oligomer / maltooligosaccharide transport system permease protein [K15772]
* L897_07335: cobalt transporter CbiQ [K16785]
* L897_09165: energy-coupling factor transport system ATP-binding protein [K16786; EC 7.-.-.-]
* cbiO (L897_09160): energy-coupling factor transport system ATP-binding protein [K16787; EC 7.-.-.-]
* L897_01330: putative lysine transport system substrate-binding protein [K17073]
* L897_01325: putative lysine transport system ATP-binding protein [K17076]
* L897_06180: arginine/lysine/histidine transport system permease protein [K17077]
* L897_06505: putative aldouronate transport system substrate-binding protein [K17318]
* L897_06515: putative aldouronate transport system permease protein [K17319]
* L897_06510: putative aldouronate transport system permease protein [K17320]
* L897_04345: ATP-binding cassette, subfamily B, multidrug efflux pump [K18887]
* L897_04350: ATP-binding cassette, subfamily B, multidrug efflux pump [K18888]
* L897_01130: ATP-binding cassette, subfamily B, multidrug efflux pump [K18891]
* L897_01135: ATP-binding cassette, subfamily B, multidrug efflux pump [K18892]
* L897_02105: ABC transporter ATP-binding protein [K20344]
* L897_02175: peptide ABC transporter ATP-binding protein [K20344]
* L897_03165: arginine/lysine/histidine transporter system substrate-binding protein [K23059]
* L897_06175: arginine/lysine/histidine transport system ATP-binding protein [K23060; EC 7.4.2.1]
* L897_04650: general nucleoside transport system permease protein [K23535]
* L897_04645: general nucleoside transport system permease protein [K23536]
* L897_04655: general nucleoside transport system ATP-binding protein [K23537]
